Yersinia pestis Pestoides F SEED model (ModelSEED/ProjectNotebooks): LOS core oligosaccharide biosynthesis
Organism: Yersinia pestis Pestoides F
5 reactions and 5 genes.

1. sedoheptulose 7-phosphate isomerase, EC 5.-.-.-
   Sedoheptulose7-phosphate <-> D-Glycero-D-manno-heptose7-phosphate  (cytosol)
   Genes: peg.2844 or peg.518

2. D-glycero-D-manno-heptose 7-phosphate kinase, EC 2.7.-.-
   ATP + D-Glycero-D-manno-heptose7-phosphate <-> ADP + D-Glycero-D-manno-heptose1-7-bisphosphate  (cytosol)
   Genes: peg.608

3. D-glycero-D-manno-heptose 1,7-bisphosphate phosphatase, EC 3.1.-.-
   H2O + D-Glycero-D-manno-heptose1-7-bisphosphate -> Phosphate + H+ + D-Glycero-D-manno-heptose1-phosphate  (cytosol)
   Genes: peg.1702

4. D-glycero-D-manno-hepose 1-phosphate adenyltransferase, EC 2.7.-.-
   ATP + D-Glycero-D-manno-heptose1-phosphate <-> PPi + ADP-D-glycero-D-manno-heptose  (cytosol)
   Genes: peg.608

5. ADP-D-glycero-D-manno-heptose 6-epimerase, EC 5.1.3.20
   ADP-D-glycero-D-manno-heptose <-> ADP-L-glycero-D-manno-heptose  (cytosol)
   Genes: peg.3765